AGORA2 Helicobacter pylori GAM210Bi: Arginine and proline metabolism
Organism: Helicobacter pylori GAM210Bi
25 reactions and 31 genes.
Reactions are grouped by the subsystem they have in other AGORA2 strains.

reaction | equation | compartment | EC | gene rule | PMID
1-Pyrroline-4-hydroxy-2-carboxylate aminohydrolase (decyclizing) | 1-Pyrroline-4-hydroxy-2-carboxylate + Water + proton <=> 2,5-Dioxopentanoate + Ammonium | cytoplasm | 3.5.4.22 | HMPREF1404_RS06175 | -
5-deoxyadenosine nuclosidase | 5-Deoxyadenosine + Water => 5-deoxyribose + Adenine | cytoplasm | - | - | -
N-acetylornithine carbamoyltransferase | N(2)-acetyl-L-ornithine + Carbamoyl phosphate => N-Acetyl-L-citrulline + hydrogenphosphate | cytoplasm | 2.1.3.9 | HMPREF1404_RS04395 or WP_001940375.1 | -
Adenosylmethionine Decarboxylase | S-Adenosyl-L-methionine + proton => S-Adenosylmethioninamine + Carbon dioxide | cytoplasm | 4.1.1.50 | - | -
amidase | 4-Guanidinobutanamide + Water => 4-Guanidinobutanoate + Ammonium | cytoplasm | 3.5.1.4 | HMPREF1404_RS04090 | -
L-Arginine:glycine amidinotransferase | 4-Aminobutanoate + L-arginine <=> 4-Guanidinobutanoate + Ornithine | cytoplasm | - | WP_001940652.1 or HMPREF1404_RS06225 | -
ornithine transaminase | 2-Oxoglutarate + Ornithine => L-Glutamate 5-semialdehyde + L-glutamate | cytoplasm | 2.6.1.13 | - | -
amidase | Water + 2-Phenylacetamide => Ammonium + phenylacetate | cytoplasm | 3.5.1.4 | HMPREF1404_RS04090 | -
amidase | Acetamide + Water => Acetate + Ammonium | cytoplasm | 3.5.1.4 | HMPREF1404_RS04090 | -
amidase | Acrylamide + Water => acrylate + Ammonium | cytoplasm | 3.5.1.4 | HMPREF1404_RS04090 | -
arginine decarboxylase | L-arginine + proton => agmatinium(2+) + Carbon dioxide | cytoplasm | 4.1.1.19 | WP_001158608.1 or HMPREF1404_RS03735 | -
Agmantine deiminase | agmatinium(2+) + Water => N-Carbamoylputrescine + Ammonium | cytoplasm | 3.5.3.12 | HMPREF1404_RS07220 | -
Creatinine iminohydrolase | creatinine + Water + proton <=> N-Methylhydantoin + Ammonium | cytoplasm | - | HMPREF1404_RS02740 or HMPREF1404_RS02750 or WP_001940113.1 | -
L-Erythro-4-Hydroxyglutamate:2-Oxoglutarate Aminotransferase | 2-Oxoglutarate + erythro-4-hydroxy-L-glutamate(1-) => 4-hydroxy-2-oxoglutarate(2-) + L-glutamate | cytoplasm | 2.6.1.1 | HMPREF1404_RS05700 or WP_001940561.1 | -
2-dehydro-3-deoxy-phosphogluconate aldolase | 4-hydroxy-2-oxoglutarate(2-) <=> glyoxylate + Pyruvate | cytoplasm | 4.1.2.14 | (HMPREF1404_RS06010 and HMPREF1404_RS06010) or HMPREF1404_RS06010 | -
gamma-glutamyl-gamma aminobutyric acid dehydrogenase | gamma-glutamyl-gamma-butyraldehyde + Water + Nicotinamide adenine dinucleotide phosphate <=> gamma-glutamyl-gamma aminobutyric acid + 2 proton + Nicotinamide adenine dinucleotide phosphate - reduced | cytoplasm | 1.2.1.- | HMPREF1404_RS04860 or WP_001940450.1 | -
Gamma-glutamyl-gamma aminobutyric acid dehydrogenase, NAD | gamma-glutamyl-gamma-butyraldehyde + Water + Nicotinamide adenine dinucleotide <=> gamma-glutamyl-gamma aminobutyric acid + 2 proton + Nicotinamide adenine dinucleotide - reduced | cytoplasm | 1.2.1.- | HMPREF1404_RS04860 or WP_001940450.1 | -
methylthioadenosine nucleosidase | 5-Methylthioadenosine + Water => 5-Methylthio-D-ribose + Adenine | cytoplasm | 3.2.2.16 | - | -
L-ProlineNADP+ 5-oxidoreductase | Nicotinamide adenine dinucleotide phosphate + L-proline <=> 1-Pyrroline-5-carboxylate + 2 proton + Nicotinamide adenine dinucleotide phosphate - reduced | cytoplasm | 1.5.1.2 | HMPREF1404_RS09180 or WP_001941125.1 | -
L-ProlineNAD+ 5-Oxidoreductase | Nicotinamide adenine dinucleotide + L-proline => 1-Pyrroline-5-carboxylate + 2 proton + Nicotinamide adenine dinucleotide - reduced | cytoplasm | 1.5.1.2, 1.5.99.8 | WP_001941125.1 or HMPREF1404_RS09180 | -
Proline Dehydrogenase | Flavin adenine dinucleotide oxidized + L-proline => 1-Pyrroline-5-carboxylate + Flavin adenine dinucleotide reduced + proton | cytoplasm | 1.5.-.-, 1.5.99.8 | HMPREF1404_RS07250 | -
Proline dehydrogenase (trans-4-Hydroxy-L-proline) | trans-4-hydroxy-L-proline + Flavin adenine dinucleotide oxidized <=> L-1-Pyrroline-3-hydroxy-5-carboxylate + Flavin adenine dinucleotide reduced + proton | cytoplasm | 1.5.99.8 | HMPREF1404_RS07250 | -
Spermidine:putrescine 4-aminobutyltransferase | Putrescine + Spermidine <=> trimethylenediaminium + Homospermidine | cytoplasm | - | WP_025453988.1 | -
Putrescine:putrescine 4-aminobutyltransferase (ammonia-forming) | 2 Putrescine <=> Homospermidine + Ammonium | cytoplasm | - | WP_025453988.1 | -
urease | Water + 2 proton + Urea => Carbon dioxide + 2 Ammonium | cytoplasm | 3.5.1.5 | (HMPREF1404_RS07340 and HMPREF1404_RS07340 and HMPREF1404_RS07335) or ((WP_000583090.1 or HMPREF1404_RS07325) and (WP_000238762.1 or HMPREF1404_RS07315) and HMPREF1404_RS07310 and (HMPREF1404_RS07320 or WP_043902925.1)) or HMPREF1404_RS08250 | -

Genes: HMPREF1404_RS06175, HMPREF1404_RS04395, WP_001940375.1, HMPREF1404_RS07220, HMPREF1404_RS04090, WP_001940652.1, HMPREF1404_RS06225, WP_001158608.1, HMPREF1404_RS03735, HMPREF1404_RS02740, HMPREF1404_RS02750, WP_001940113.1, HMPREF1404_RS06010, HMPREF1404_RS05700, WP_001940561.1, HMPREF1404_RS04860, WP_001940450.1, HMPREF1404_RS09180, WP_001941125.1, HMPREF1404_RS07250, WP_025453988.1, HMPREF1404_RS07340, HMPREF1404_RS07335, WP_000583090.1, HMPREF1404_RS07325, WP_000238762.1, HMPREF1404_RS07315, HMPREF1404_RS07310, HMPREF1404_RS07320, WP_043902925.1, HMPREF1404_RS08250